CoA synthesis in Streptococcus mutans UA159
Subsystem of AGORA2 Streptococcus mutans UA159, a genome-scale metabolic model of Streptococcus mutans UA159, version 2.01. It holds 11 reactions and 13 genes.

1. acyl-carrier protein synthase (ACPS1), EC 2.7.8.7
   apoprotein + CoA => acyl carrier protein + H+ + adenosine 3,5-bismonophosphate(4-)  (cytosol)
   Genes: SMU_1835
   MetaNetX MNXR81542

2. Pantothenate Kinase (PNTK), EC 2.7.1.33
   ATP + (R)-Pantothenate => D-4-Phosphopantothenate + ADP + H+  (cytosol)
   Genes: (SMU_1126 or NP_721513.1) or (SMU_1126 or NP_721513.1)
   Rhea 16376; KEGG R03018; MetaNetX MNXR103050

3. Phosphopantothenate-Cysteine Ligase (PPNCL3), EC 6.3.2.-, 6.3.2.5
   D-4-Phosphopantothenate + ATP + L-cysteine => N-((R)-4-Phosphopantothenoyl)-L-cysteine + AMP + H+ + Diphosphate  (cytosol)
   Genes: SMU_1074
   Rhea 25159; KEGG R04230; MetaNetX MNXR103120

4. Phosphopantothenoylcysteine Decarboxylase (PPCDC), EC 4.1.1.36
   N-((R)-4-Phosphopantothenoyl)-L-cysteine + H+ => CO2 + Pantetheine 4-phosphate  (cytosol)
   Genes: (NP_721467.1 or SMU_1075) and SMU_1074
   Rhea 16796; KEGG R03269; MetaNetX MNXR103098

5. Phosphopantetheine Adenylyltransferase (Ec 2.7.7.3) (PTPAT)
   ATP + H+ + Pantetheine 4-phosphate => Dephospho-CoA + Diphosphate  (cytosol)
   Genes: NP_720955.1 or SMU_517
   MetaNetX MNXR4514

6. Dephospho Coenzyme A Kinase (DPCOAK), EC 2.7.1.24
   ATP + Dephospho-CoA => ADP + CoA + H+  (cytosol)
   Genes: NP_721948.1 or SMU_1613c
   Rhea 18248; KEGG R00130; MetaNetX MNXR97762

7. ATP:Pantothenate 4-Phosphotransferase (r0578), EC 2.7.1.33
   ATP + pantetheine <=> ADP + H+ + Pantetheine 4-phosphate  (cytosol)
   Genes: SMU_1126 or NP_721513.1
   MetaNetX MNXR5843

8. (R)-4-Phosphopantothenate:L-Cysteine Ligase Ec:6.3.2.5 (r0671)
   D-4-Phosphopantothenate + CTP + L-cysteine => N-((R)-4-Phosphopantothenoyl)-L-cysteine + CMP + H+ + Diphosphate  (cytosol)
   Genes: SMU_1074
   MetaNetX MNXR4400

9. 2 dehydropantoate formaldehyde lyase 3 methyl 2 oxobutanoate forming (2DHPL)
   2-Dehydropantoate <=> 3-methyl-2-oxobutanoate + formaldehyde  (cytosol)
   Genes: SMU_37
   MetaNetX MNXR7147

10. 3-methyl-2-oxobutanoate hydroxymethyltransferase (MOHMT), EC 2.1.2.11
   3-methyl-2-oxobutanoate + H2O + 5,10-Methylenetetrahydrofolate => 2-Dehydropantoate + 5,6,7,8-Tetrahydrofolate  (cytosol)
   Genes: SMU_37
   MetaNetX MNXR3626

11. 2 dehydropantoate 2 reductase (DPRr), EC 1.1.1.169
   2-Dehydropantoate + H+ + NADPH <=> NADP+ + (R)-Pantoate  (cytosol)
   Genes: NP_720698.1 or SMU_233
   MetaNetX MNXR1788